A KEGG organism pathway
Organism: Shewanella baltica OS678 (Prokaryotes > Bacteria > other Gammaproteobacteria > Shewanella)
Projected from a reference pathway through KEGG orthologs, so not all of it need apply to this organism.

[Reaction sequence 1]
Step 1: Pyruvate + Thiamin diphosphate => 2-(alpha-Hydroxyethyl)thiamine diphosphate. Pyruvate + Thiamin diphosphate <=> 2-(alpha-Hydroxyethyl)thiamine diphosphate + CO2 (R00014, EC 1.2.4.1). Catalysed by pyruvate dehydrogenase E1 component: Sbal678_4087.
Step 2: 2-(alpha-Hydroxyethyl)thiamine diphosphate + Enzyme N6-(lipoyl)lysine <=> [Dihydrolipoyllysine-residue acetyltransferase] S-acetyldihydrolipoyllysine + Thiamin diphosphate (R03270, EC 1.2.4.1). Catalysed by pyruvate dehydrogenase E1 component: Sbal678_4087.
Step 3: [Dihydrolipoyllysine-residue acetyltransferase] S-acetyldihydrolipoyllysine => Acetyl-CoA + Enzyme N6-(dihydrolipoyl)lysine. Acetyl-CoA + Enzyme N6-(dihydrolipoyl)lysine <=> CoA + [Dihydrolipoyllysine-residue acetyltransferase] S-acetyldihydrolipoyllysine (R02569, EC 2.3.1.12). Catalysed by pyruvate dehydrogenase E2 component (dihydrolipoyllysine-residue acetyltransferase): Sbal678_4086.
Alternative to steps 1-3: Pyruvate => Acetyl-CoA. Pyruvate + CoA + NAD+ <=> Acetyl-CoA + CO2 + NADH + H+ (R00209, EC 1.2.1.104). Catalysed by pyruvate dehydrogenase E1 component: Sbal678_4087; dihydrolipoyl dehydrogenase: Sbal678_4085; pyruvate dehydrogenase E2 component (dihydrolipoyllysine-residue acetyltransferase): Sbal678_4086.
Step 4: Enzyme N6-(dihydrolipoyl)lysine <=> Enzyme N6-(lipoyl)lysine. Enzyme N6-(dihydrolipoyl)lysine + NAD+ <=> Enzyme N6-(lipoyl)lysine + NADH + H+ (R07618, EC 1.8.1.4). Catalysed by dihydrolipoyl dehydrogenase: Sbal678_4085.

[Reaction sequence 2]
Step 1: Octanoyl-[acp] => [Lipoyl-carrier protein E2]-N6-octanoyl-L-lysine. Octanoyl-[acp] + Lipoyl-carrier protein E2 <=> [Lipoyl-carrier protein E2]-N6-octanoyl-L-lysine + Acyl-carrier protein (R12427, EC 2.3.1.181). Catalysed by lipoyl(octanoyl) transferase: Sbal678_3474.
Step 2: [Lipoyl-carrier protein E2]-N6-octanoyl-L-lysine => Enzyme N6-(dihydrolipoyl)lysine. [Lipoyl-carrier protein E2]-N6-octanoyl-L-lysine + [Fe-S] cluster scaffold protein carrying a [4Fe-4S]2+ cluster + 2 S-Adenosyl-L-methionine + 2 Reduced [2Fe-2S] ferredoxin + 8 H+ <=> Enzyme N6-(dihydrolipoyl)lysine + [Fe-S] cluster scaffold protein + 2 Hydrogen sulfide + 4 Fe2+ + 2 L-Methionine + 2 5'-Deoxyadenosine + 2 Oxidized [2Fe-2S] ferredoxin (R12423, EC 2.8.1.8). Catalysed by lipoyl synthase: Sbal678_3475.
Step 3: From the substrate of step 1: Octanoyl-[acp] => [Glycine cleavage system H]-N6-octanoyl-L-lysine. Octanoyl-[acp] + Glycine cleavage system H <=> [Glycine cleavage system H]-N6-octanoyl-L-lysine + Acyl-carrier protein (R12428, EC 2.3.1.181). Catalysed by lipoyl(octanoyl) transferase: Sbal678_3474.
Step 4: [Glycine cleavage system H]-N6-octanoyl-L-lysine => Dihydrolipoylprotein. [Glycine cleavage system H]-N6-octanoyl-L-lysine + [Fe-S] cluster scaffold protein carrying a [4Fe-4S]2+ cluster + 2 S-Adenosyl-L-methionine + 2 Reduced [2Fe-2S] ferredoxin + 8 H+ <=> Dihydrolipoylprotein + [Fe-S] cluster scaffold protein + 2 Hydrogen sulfide + 4 Fe2+ + 2 L-Methionine + 2 5'-Deoxyadenosine + 2 Oxidized [2Fe-2S] ferredoxin (R12424, EC 2.8.1.8). Catalysed by lipoyl synthase: Sbal678_3475.

[Reaction sequence 3]
Step 1: Glycine + Lipoylprotein <=> [Protein]-S8-aminomethyldihydrolipoyllysine + CO2 (R03425, EC 1.4.4.2). Catalysed by glycine cleavage system P protein (glycine dehydrogenase): Sbal678_3829.
Step 2: [Protein]-S8-aminomethyldihydrolipoyllysine + Tetrahydrofolate <=> Dihydrolipoylprotein + 5,10-Methylenetetrahydrofolate + Ammonia (R04125, EC 2.1.2.10). Catalysed by glycine cleavage system T protein (aminomethyltransferase): Sbal678_3831.
Step 3: Dihydrolipoylprotein <=> Lipoylprotein. Dihydrolipoylprotein + NAD+ <=> Lipoylprotein + NADH + H+ (R03815, EC 1.8.1.4). Catalysed by dihydrolipoyl dehydrogenase: Sbal678_4085.
Step 4: From the substrate of step 2: Glycine + Tetrahydrofolate => Ammonia + 5,10-Methylenetetrahydrofolate. Glycine + Tetrahydrofolate + NAD+ <=> 5,10-Methylenetetrahydrofolate + Ammonia + CO2 + NADH + H+ (R01221, EC 1.4.1.27). Catalysed by glycine cleavage system P protein (glycine dehydrogenase): Sbal678_3829; dihydrolipoyl dehydrogenase: Sbal678_4085; glycine cleavage system T protein (aminomethyltransferase): Sbal678_3831; glycine cleavage system H protein: Sbal678_3830.

[Further reactions]
Links Enzyme N6-(dihydrolipoyl)lysine + 2-Methylpropanoyl-CoA and [Dihydrolipoyllysine-residue (2-methylpropanoyl)transferase] S-(2-methylpropanoyl)dihydrolipoyllysine. 2-Methylpropanoyl-CoA + Enzyme N6-(dihydrolipoyl)lysine <=> CoA + [Dihydrolipoyllysine-residue (2-methylpropanoyl)transferase] S-(2-methylpropanoyl)dihydrolipoyllysine (R02662, EC 2.3.1.168). Catalysed by 2-oxoisovalerate dehydrogenase E2 component (dihydrolipoyl transacylase): Sbal678_2205.
Links Enzyme N6-(dihydrolipoyl)lysine + (S)-2-Methylbutanoyl-CoA and [Dihydrolipoyllysine-residue (2-methylpropanoyl)transferase] S-(2-methylbutanoyl)dihydrolipoyllysine. (S)-2-Methylbutanoyl-CoA + Enzyme N6-(dihydrolipoyl)lysine <=> CoA + [Dihydrolipoyllysine-residue (2-methylpropanoyl)transferase] S-(2-methylbutanoyl)dihydrolipoyllysine (R03174, EC 2.3.1.168). Catalysed by 2-oxoisovalerate dehydrogenase E2 component (dihydrolipoyl transacylase): Sbal678_2205.
Links Enzyme N6-(dihydrolipoyl)lysine + 3-Methylbutanoyl-CoA and [Dihydrolipoyllysine-residue (2-methylpropanoyl)transferase] S-(3-methylbutanoyl)dihydrolipoyllysine. 3-Methylbutanoyl-CoA + Enzyme N6-(dihydrolipoyl)lysine <=> CoA + [Dihydrolipoyllysine-residue (2-methylpropanoyl)transferase] S-(3-methylbutanoyl)dihydrolipoyllysine (R04097, EC 2.3.1.168). Catalysed by 2-oxoisovalerate dehydrogenase E2 component (dihydrolipoyl transacylase): Sbal678_2205.
2-Oxoglutarate + Thiamin diphosphate => 3-Carboxy-1-hydroxypropyl-ThPP. 2-Oxoglutarate + Thiamin diphosphate <=> 3-Carboxy-1-hydroxypropyl-ThPP + CO2 (R00621, EC 1.2.4.2). Catalysed by 2-oxoglutarate dehydrogenase E1 component: Sbal678_2631.
3-Carboxy-1-hydroxypropyl-ThPP + Enzyme N6-(lipoyl)lysine <=> [Dihydrolipoyllysine-residue succinyltransferase] S-succinyldihydrolipoyllysine + Thiamin diphosphate (R03316, EC 1.2.4.2). Catalysed by 2-oxoglutarate dehydrogenase E1 component: Sbal678_2631.
Links Thiamin diphosphate + 3-Methyl-2-oxobutanoic acid and 2-Methyl-1-hydroxypropyl-ThPP. 3-Methyl-2-oxobutanoic acid + Thiamin diphosphate <=> 2-Methyl-1-hydroxypropyl-ThPP + CO2 (R07599, EC 1.2.4.4). Catalysed by 2-oxoisovalerate dehydrogenase E1 component subunit alpha: Sbal678_2203; 2-oxoisovalerate dehydrogenase E1 component subunit beta: Sbal678_2204.
Links 2-Methyl-1-hydroxypropyl-ThPP + Enzyme N6-(lipoyl)lysine and Thiamin diphosphate + [Dihydrolipoyllysine-residue (2-methylpropanoyl)transferase] S-(2-methylpropanoyl)dihydrolipoyllysine. 2-Methyl-1-hydroxypropyl-ThPP + Enzyme N6-(lipoyl)lysine <=> [Dihydrolipoyllysine-residue (2-methylpropanoyl)transferase] S-(2-methylpropanoyl)dihydrolipoyllysine + Thiamin diphosphate (R07600, EC 1.2.4.4). Catalysed by 2-oxoisovalerate dehydrogenase E1 component subunit alpha: Sbal678_2203; 2-oxoisovalerate dehydrogenase E1 component subunit beta: Sbal678_2204.
Links Thiamin diphosphate + 4-Methyl-2-oxopentanoate and 3-Methyl-1-hydroxybutyl-ThPP. 4-Methyl-2-oxopentanoate + Thiamin diphosphate <=> 3-Methyl-1-hydroxybutyl-ThPP + CO2 (R07601, EC 1.2.4.4). Catalysed by 2-oxoisovalerate dehydrogenase E1 component subunit alpha: Sbal678_2203; 2-oxoisovalerate dehydrogenase E1 component subunit beta: Sbal678_2204.
Links 3-Methyl-1-hydroxybutyl-ThPP + Enzyme N6-(lipoyl)lysine and Thiamin diphosphate + [Dihydrolipoyllysine-residue (2-methylpropanoyl)transferase] S-(3-methylbutanoyl)dihydrolipoyllysine. 3-Methyl-1-hydroxybutyl-ThPP + Enzyme N6-(lipoyl)lysine <=> [Dihydrolipoyllysine-residue (2-methylpropanoyl)transferase] S-(3-methylbutanoyl)dihydrolipoyllysine + Thiamin diphosphate (R07602, EC 1.2.4.4). Catalysed by 2-oxoisovalerate dehydrogenase E1 component subunit alpha: Sbal678_2203; 2-oxoisovalerate dehydrogenase E1 component subunit beta: Sbal678_2204.
Links Thiamin diphosphate + (S)-3-Methyl-2-oxopentanoic acid and 2-Methyl-1-hydroxybutyl-ThPP. (S)-3-Methyl-2-oxopentanoic acid + Thiamin diphosphate <=> 2-Methyl-1-hydroxybutyl-ThPP + CO2 (R07603, EC 1.2.4.4). Catalysed by 2-oxoisovalerate dehydrogenase E1 component subunit alpha: Sbal678_2203; 2-oxoisovalerate dehydrogenase E1 component subunit beta: Sbal678_2204.
Links 2-Methyl-1-hydroxybutyl-ThPP + Enzyme N6-(lipoyl)lysine and Thiamin diphosphate + [Dihydrolipoyllysine-residue (2-methylpropanoyl)transferase] S-(2-methylbutanoyl)dihydrolipoyllysine. 2-Methyl-1-hydroxybutyl-ThPP + Enzyme N6-(lipoyl)lysine <=> [Dihydrolipoyllysine-residue (2-methylpropanoyl)transferase] S-(2-methylbutanoyl)dihydrolipoyllysine + Thiamin diphosphate (R07604, EC 1.2.4.4). Catalysed by 2-oxoisovalerate dehydrogenase E1 component subunit alpha: Sbal678_2203; 2-oxoisovalerate dehydrogenase E1 component subunit beta: Sbal678_2204.
[Dihydrolipoyllysine-residue succinyltransferase] S-glutaryldihydrolipoyllysine => Enzyme N6-(dihydrolipoyl)lysine + Glutaryl-CoA. Glutaryl-CoA + Enzyme N6-(dihydrolipoyl)lysine <=> CoA + [Dihydrolipoyllysine-residue succinyltransferase] S-glutaryldihydrolipoyllysine (R02571, EC 2.3.1.61). Catalysed by 2-oxoglutarate dehydrogenase E2 component (dihydrolipoamide succinyltransferase): Sbal678_2630.
[Dihydrolipoyllysine-residue succinyltransferase] S-succinyldihydrolipoyllysine => Succinyl-CoA + Enzyme N6-(dihydrolipoyl)lysine. Succinyl-CoA + Enzyme N6-(dihydrolipoyl)lysine <=> CoA + [Dihydrolipoyllysine-residue succinyltransferase] S-succinyldihydrolipoyllysine (R02570, EC 2.3.1.61). Catalysed by 2-oxoglutarate dehydrogenase E2 component (dihydrolipoamide succinyltransferase): Sbal678_2630.

The pathway described above: Lipoic acid metabolism - Shewanella baltica OS678
KEGG pathway sbt00785
Class: Metabolism > Metabolism of cofactors and vitamins

[Modules complete in this genome]
Glycine cleavage system (M00621)
Pyruvate oxidation, pyruvate => acetyl-CoA (M00307)
Lipoic acid biosynthesis, plants and bacteria, octanoyl-ACP => dihydrolipoyl-E2/H (M00881)
